One subsystem of Model Exported from COBRA Toolbox (hongzhonglu/yeast_GEM_multi_omics_analysis), a genome-scale metabolic model of Saccharomyces cerevisiae S288C: 8 reactions and 52 genes.

1. ATP synthase
   ADP + 3 H+ + phosphate → ATP + 2 H+ + H2O  (cytoplasm)
   Genes: ATP8 and ATP6 and OLI1 and ATP1 and ATP3 and ATP16 and ATP5 and ATP17 and ATP2 and ATP7 and ATP14 and ATP18 and ATP4 and ATP15 and TIM11 and ATP20 and ATP19

2. inorganic diphosphatase
   diphosphate + H2O → H+ + 2 phosphate  (cytoplasm)
   Genes: IPP1

3. inorganic diphosphatase
   diphosphate + H2O → H+ + 2 phosphate  (cytoplasm)
   Genes: PPA2

4. NADH dehydrogenase, cytosolic/mitochondrial
   H+ + NADH + ubiquinone-6 → NAD + ubiquinol-6  (cytoplasm)
   Genes: NDE2 or NDE1

5. NADH:ubiquinone oxidoreductase
   H+ + NADH + ubiquinone-6 → NAD + ubiquinol-6  (cytoplasm)
   Genes: NDI1

6. ferrocytochrome-c:oxygen oxidoreductase
   ferrocytochrome c + 1.266 H+ + 0.25 oxygen → ferricytochrome c + 0.633 H+ + 0.5 H2O  (cytoplasm)
   Genes: (COX1 and COX2 and COX3 and COX9 and CYC7 and COX4 and COX13 and COX6 and COX5B and COX12 and COX8 and COX7) or (COX1 and COX2 and COX3 and COX9 and CYC7 and COX4 and COX13 and COX6 and COX12 and COX8 and COX7 and COX5A) or (COX1 and COX2 and COX3 and COX9 and COX4 and COX13 and COX6 and COX5B and CYC1 and COX12 and COX8 and COX7) or (COX1 and COX2 and COX3 and COX9 and COX4 and COX13 and COX6 and CYC1 and COX12 and COX8 and COX7 and COX5A) or (COX1 and COX2 and COX3 and COX9 and COX23 and COX20 and COX18 and COX16 and COX11 and COX19)
   Note: MetaNetX ID curated (PR #220)

7. ubiquinol:ferricytochrome c reductase
   2 ferricytochrome c + 1.266 H+ + ubiquinol-6 → 2 ferrocytochrome c + 2.532 H+ + ubiquinone-6  (cytoplasm)
   Genes: (COB and COR1 and QCR7 and RIP1 and CYC7 and QCR6 and QCR9 and QCR10 and QCR8 and CYT1 and QCR2) or (COB and COR1 and QCR7 and RIP1 and QCR6 and QCR9 and QCR10 and QCR8 and CYC1 and CYT1 and QCR2)

8. thiosulfate:ferricytochrome-c oxidoreductase
   2 ferricytochrome c + 2 thiosulfate ⇌ 2 ferrocytochrome c + tetrathionate  (cytoplasm)
   Note: added after the Biolog update (PR #149); R00029;tetrathionate_S Source | MetaNetX ID curated (PR #220) | KEGG ID curated (PR #220) | model.S(2597,3743) curated (PR #222) | model.S(2598,3743) curated (PR #222)

Genes: ATP8, ATP6, OLI1, ATP1, ATP3, ATP16, ATP5, ATP17, ATP2, ATP7, ATP14, ATP18, ATP4, ATP15, TIM11, ATP20, ATP19, COX1, COX2, COX3, COX9, CYC7, COX4, COX13, COX6, COX5B, COX12, COX8, COX7, COX5A, CYC1, COX23, COX20, COX18, COX16, COX11, COX19, COB, COR1, QCR7, RIP1, QCR6, QCR9, QCR10, QCR8, CYT1, QCR2, IPP1, PPA2, NDE2, NDE1, NDI1

Subsystem: Oxidative phosphorylation